Pathway: O-Antigen nucleotide sugar biosynthesis - Rickettsia prowazekii Rp22
KEGG pathway rpq00541
Organism: Rickettsia prowazekii Rp22 (Prokaryotes > Bacteria > Alphaproteobacteria > Rickettsia)
Genes are placed on KEGG's reference pathway by orthology. The organism may not use every step.
Class: Metabolism > Glycan biosynthesis and metabolism

Reactions:
- UDP-glucose => UDP-glucuronate. UDP-glucose + H2O + 2 NAD+ <=> UDP-glucuronate + 2 NADH + 2 H+ (R00286, EC 1.1.1.22). Catalysed by UDPglucose 6-dehydrogenase: udg (rpr22_CDS761).
- dTDP-4-dehydro-beta-L-rhamnose => dTDP-L-rhamnose. dTDP-L-rhamnose + NADP+ <=> dTDP-4-dehydro-beta-L-rhamnose + NADPH + H+ (R02777, EC 1.1.1.133). Catalysed by dTDP-4-dehydrorhamnose reductase: rpr22_CDS325.
- UDP-2-acetamido-2,6-dideoxy-beta-L-talose <=> UDP-N-acetyl-beta-L-fucosamine (R10676, EC 5.1.3.28). Catalysed by UDP-N-acetyl-L-fucosamine synthase: rffE (rpr22_CDS327).
- UDP-N-acetyl-alpha-D-glucosamine <=> UDP-N-acetyl-D-mannosamine (R00420, EC 5.1.3.14). Catalysed by UDP-N-acetylglucosamine 2-epimerase (non-hydrolysing): rffE.

Other genes on the map:
- capD (rpr22_CDS326): Putative nucleoside-diphosphate sugar epimerase CapD [K17716; EC 5.1.3.2]
- exoC (rpr22_CDS493): Phosphomannomutase [K01840; EC 5.4.2.8]
